Vitamins and Cofactor Biosynthesis in an organism or community that the file does not name
Subsystem of 364_or_mb1_mdr_rdr_dp_mb2_lib_bz_fix (JorgeAEP/JorgeEspejel_MasterThesis), a genome-scale metabolic model of an organism or community that the file does not name. It holds 5 reactions and 3 genes.
The model file names no subsystems; reactions are grouped by the subsystem or pathway that their identifiers have in BiGG, VMH, KEGG or MetaCyc, so a group may be only a fragment of its pathway.

reaction | equation | compartment | EC | gene rule | PMID
Acyl Carrier Protein Synthase | CoA + H2O => 2 H+ + Pantetheine 4'-phosphate + Adenosine 3',5'-bisphosphate | cytosol | 3.6.1.- | POLKBP_00975 | -
Adenosylcobinamide-phosphate synthase | Adenosyl-cobyric acid + 1-Aminopropan-2-ol + ATP => Adenosyl cobinamide + ADP + H+ + Phosphate | cytosol | 6.3.1.10 | POLKBP_03118 | -
Hydroxymethylpyrimidine kinase (CTP) | 4-Amino-5-hydroxymethyl-2-methylpyrimidine + CTP => 4-Amino-2-methyl-5-phosphomethylpyrimidine + CDP + H+ | cytosol | - | POLKBP_01122 | -
Hydroxymethylpyrimidine kinase (UTP) | 4-Amino-5-hydroxymethyl-2-methylpyrimidine + UTP => 4-Amino-2-methyl-5-phosphomethylpyrimidine + H+ + UDP | cytosol | - | POLKBP_01122 | -
Hydroxymethylpyrimidine kinase (GTP) | 4-Amino-5-hydroxymethyl-2-methylpyrimidine + GTP => 4-Amino-2-methyl-5-phosphomethylpyrimidine + GDP + H+ | cytosol | - | POLKBP_01122 | -